A KEGG organism pathway
Organism: Porphyrobacter sp. YT40 (Prokaryotes > Bacteria > Alphaproteobacteria > Porphyrobacter)
Projected from a reference pathway through KEGG orthologs, so not all of it need apply to this organism.

Reaction sequence 1 (genes listed for only part of it)
1) Palmitoyl-CoA => trans-Hexadec-2-enoyl-CoA. Palmitoyl-CoA + FAD <=> trans-Hexadec-2-enoyl-CoA + FADH2 (R01279, EC 1.3.8.7, 1.3.8.8). Catalysed by acyl-CoA dehydrogenase: E2E27_00485, E2E27_07570, E2E27_11115, E2E27_16650; long-chain-acyl-CoA dehydrogenase: E2E27_01155.
2) trans-Hexadec-2-enoyl-CoA <=> (S)-3-Hydroxyhexadecanoyl-CoA. (S)-3-Hydroxyhexadecanoyl-CoA <=> trans-Hexadec-2-enoyl-CoA + H2O (R04738, EC 4.2.1.17). Catalysed by enoyl-CoA hydratase: E2E27_01480.
3) (S)-3-Hydroxyhexadecanoyl-CoA <=> 3-Oxopalmitoyl-CoA. Reaction R04737. No gene is listed for this step.
4) 3-Oxopalmitoyl-CoA <=> Tetradecanoyl-CoA + Acetyl-CoA. Tetradecanoyl-CoA + Acetyl-CoA <=> CoA + 3-Oxopalmitoyl-CoA (R03991, EC 2.3.1.16). Catalysed by acetyl-CoA acyltransferase: E2E27_10290, E2E27_15890.
5) Tetradecanoyl-CoA => trans-Tetradec-2-enoyl-CoA. Tetradecanoyl-CoA + FAD <=> trans-Tetradec-2-enoyl-CoA + FADH2 (R03990, EC 1.3.8.7, 1.3.8.8). Catalysed by acyl-CoA dehydrogenase: E2E27_00485, E2E27_07570, E2E27_11115, E2E27_16650; long-chain-acyl-CoA dehydrogenase: E2E27_01155.
6) trans-Tetradec-2-enoyl-CoA <=> (S)-3-Hydroxytetradecanoyl-CoA. (S)-3-Hydroxytetradecanoyl-CoA <=> trans-Tetradec-2-enoyl-CoA + H2O (R04740, EC 4.2.1.17). Catalysed by enoyl-CoA hydratase: E2E27_01480.
7) (S)-3-Hydroxytetradecanoyl-CoA <=> 3-Oxotetradecanoyl-CoA. Reaction R04739. No gene is listed for this step.
8) 3-Oxotetradecanoyl-CoA <=> Lauroyl-CoA + Acetyl-CoA. Lauroyl-CoA + Acetyl-CoA <=> CoA + 3-Oxotetradecanoyl-CoA (R03858, EC 2.3.1.16). Catalysed by acetyl-CoA acyltransferase: E2E27_10290, E2E27_15890.
9) Lauroyl-CoA => 2-trans-Dodecenoyl-CoA. Lauroyl-CoA + FAD <=> 2-trans-Dodecenoyl-CoA + FADH2 (R03857, EC 1.3.8.7, 1.3.8.8). Catalysed by acyl-CoA dehydrogenase: E2E27_00485, E2E27_07570, E2E27_11115, E2E27_16650; long-chain-acyl-CoA dehydrogenase: E2E27_01155.
10) 2-trans-Dodecenoyl-CoA <=> (S)-3-Hydroxydodecanoyl-CoA. (S)-3-Hydroxydodecanoyl-CoA <=> 2-trans-Dodecenoyl-CoA + H2O (R04170, EC 4.2.1.17). Catalysed by enoyl-CoA hydratase: E2E27_01480.
11) (S)-3-Hydroxydodecanoyl-CoA <=> 3-Oxododecanoyl-CoA. Reaction R04741. No gene is listed for this step.
12) 3-Oxododecanoyl-CoA <=> Decanoyl-CoA + Acetyl-CoA. Decanoyl-CoA + Acetyl-CoA <=> CoA + 3-Oxododecanoyl-CoA (R04742, EC 2.3.1.16). Catalysed by acetyl-CoA acyltransferase: E2E27_10290, E2E27_15890.
13) Decanoyl-CoA => trans-Dec-2-enoyl-CoA. Decanoyl-CoA + FAD <=> trans-Dec-2-enoyl-CoA + FADH2 (R04754, EC 1.3.8.7, 1.3.8.8). Catalysed by acyl-CoA dehydrogenase: E2E27_00485, E2E27_07570, E2E27_11115, E2E27_16650; long-chain-acyl-CoA dehydrogenase: E2E27_01155.
14) trans-Dec-2-enoyl-CoA <=> (S)-Hydroxydecanoyl-CoA. (S)-Hydroxydecanoyl-CoA <=> trans-Dec-2-enoyl-CoA + H2O (R04744, EC 4.2.1.17). Catalysed by enoyl-CoA hydratase: E2E27_01480.
15) (S)-Hydroxydecanoyl-CoA <=> 3-Oxodecanoyl-CoA. Reaction R04743. No gene is listed for this step.
16) 3-Oxodecanoyl-CoA <=> Octanoyl-CoA + Acetyl-CoA. Octanoyl-CoA + Acetyl-CoA <=> CoA + 3-Oxodecanoyl-CoA (R03778, EC 2.3.1.16). Catalysed by acetyl-CoA acyltransferase: E2E27_10290, E2E27_15890.
17) Octanoyl-CoA => trans-Oct-2-enoyl-CoA. Octanoyl-CoA + FAD <=> trans-Oct-2-enoyl-CoA + FADH2 (R03777, EC 1.3.8.7, 1.3.8.8). Catalysed by acyl-CoA dehydrogenase: E2E27_00485, E2E27_07570, E2E27_11115, E2E27_16650; long-chain-acyl-CoA dehydrogenase: E2E27_01155.
18) trans-Oct-2-enoyl-CoA <=> (S)-3-Hydroxyoctanoyl-CoA. (S)-3-Hydroxyoctanoyl-CoA <=> trans-Oct-2-enoyl-CoA + H2O (R04746, EC 4.2.1.17). Catalysed by enoyl-CoA hydratase: E2E27_01480.
19) (S)-3-Hydroxyoctanoyl-CoA <=> 3-Oxooctanoyl-CoA. Reaction R04745. No gene is listed for this step.
20) 3-Oxooctanoyl-CoA <=> Hexanoyl-CoA + Acetyl-CoA. Hexanoyl-CoA + Acetyl-CoA <=> CoA + 3-Oxooctanoyl-CoA (R04747, EC 2.3.1.16). Catalysed by acetyl-CoA acyltransferase: E2E27_10290, E2E27_15890.
21) Hexanoyl-CoA => trans-Hex-2-enoyl-CoA. Hexanoyl-CoA + FAD <=> trans-Hex-2-enoyl-CoA + FADH2 (R04751, EC 1.3.8.7, 1.3.8.8). Catalysed by acyl-CoA dehydrogenase: E2E27_00485, E2E27_07570, E2E27_11115, E2E27_16650; long-chain-acyl-CoA dehydrogenase: E2E27_01155.
22) trans-Hex-2-enoyl-CoA <=> (S)-Hydroxyhexanoyl-CoA. (S)-Hydroxyhexanoyl-CoA <=> trans-Hex-2-enoyl-CoA + H2O (R04749, EC 4.2.1.17). Catalysed by enoyl-CoA hydratase: E2E27_01480.
23) (S)-Hydroxyhexanoyl-CoA <=> 3-Oxohexanoyl-CoA. Reaction R04748. No gene is listed for this step.
24) 3-Oxohexanoyl-CoA <=> Butanoyl-CoA + Acetyl-CoA. Acetyl-CoA + Butanoyl-CoA <=> CoA + 3-Oxohexanoyl-CoA (R01177, EC 2.3.1.16, 2.3.1.9). Catalysed by acetyl-CoA C-acetyltransferase: E2E27_01140, E2E27_01145, E2E27_01890, E2E27_10865, E2E27_10290, E2E27_15890.
25) Butanoyl-CoA => Crotonoyl-CoA. Butanoyl-CoA + FAD <=> FADH2 + Crotonoyl-CoA (R01175, EC 1.3.8.7). Catalysed by acyl-CoA dehydrogenase: E2E27_00485, E2E27_07570, E2E27_11115, E2E27_16650.
26) Crotonoyl-CoA <=> (S)-3-Hydroxybutanoyl-CoA. (S)-3-Hydroxybutanoyl-CoA <=> Crotonoyl-CoA + H2O (R03026, EC 4.2.1.17). Catalysed by enoyl-CoA hydratase: E2E27_01480.
27) (S)-3-Hydroxybutanoyl-CoA <=> Acetoacetyl-CoA. Reaction R01975. No gene is listed for this step.
28) Acetoacetyl-CoA <=> Acetyl-CoA. 2 Acetyl-CoA <=> CoA + Acetoacetyl-CoA (R00238, EC 2.3.1.16, 2.3.1.9). Catalysed by acetyl-CoA C-acetyltransferase: E2E27_01140, E2E27_01145, E2E27_01890, E2E27_10865, E2E27_10290, E2E27_15890.

Further reactions
Hexadecanoic acid <=> Palmitoyl-CoA. ATP + Hexadecanoic acid + CoA <=> AMP + Palmitoyl-CoA + Diphosphate (R01280, EC 6.2.1.3). Catalysed by long-chain-fatty-acid---CoA ligase: E2E27_03430, E2E27_03925.
Primary alcohol <=> Aldehyde. Primary alcohol + NAD+ <=> Aldehyde + NADH + H+ (R00623, EC 1.1.1.1). Catalysed by S-(hydroxymethyl)glutathione dehydrogenase / alcohol dehydrogenase: E2E27_00425, E2E27_16655.
Oxidized rubredoxin => Reduced rubredoxin. 2 Reduced rubredoxin + NAD+ + H+ <=> 2 Oxidized rubredoxin + NADH (R02000, EC 1.18.1.3). Catalysed by 3-phenylpropionate/trans-cinnamate dioxygenase ferredoxin reductase component: E2E27_02890.

This pathway is Fatty acid degradation - Porphyrobacter sp. YT40.
KEGG pathway pot00071
Class: Metabolism > Lipid metabolism

Modules complete in this genome
beta-Oxidation, acyl-CoA synthesis (M00086)
